Pyruvate metabolism in Gardnerella vaginalis JCP8481B
Subsystem of 1261070.4 (emmamglass/bacterialvaginosis_interactions), a genome-scale metabolic model of Gardnerella vaginalis JCP8481B. It holds 4 reactions and 4 genes.
The model file names no subsystems; reactions are grouped by the subsystem or pathway that their identifiers have in BiGG, VMH, KEGG or MetaCyc, so a group may be only a fragment of its pathway.
The model names genes by KEGG entries, such as gva:HMPREF0424_0886. These are probably homologs, not this organism's own genes.

reaction | equation | compartment | EC | gene rule | PMID
Pyruvate Formate Lyase | CoA + Pyruvate <-> Acetyl-CoA + Formate | cytosol | 2.3.1.54 | gva:HMPREF0424_0886 | -
NTP:pyruvate O2-phosphotransferase | NTP + Pyruvate <-> NDP + Phosphoenolpyruvate + H+ | cytosol | 2.7.1.40 | gva:HMPREF0424_0607 | -
Phosphoenolpyruvate Carboxylase | H2O + CO2 + Phosphoenolpyruvate <-> Phosphate + Oxaloacetate + H+ | cytosol | 4.1.1.31 | gva:HMPREF0424_0018 | -
Glyoxalase Ii | (R)-S-Lactoylglutathione + H2O <-> GSH + D-Lactate + H+ | cytosol | 3.1.2.6 | hde:HDEF_2129 | -

Genes: gva:HMPREF0424_0886, gva:HMPREF0424_0018, gva:HMPREF0424_0607, hde:HDEF_2129